allWorkspace (diCenzo-Lab/011_2023_Soybean_FBA): bja00030
Organism: an organism or community that the file does not name
3 reactions and 2 genes.
The model file names no subsystems; reactions are grouped by the subsystem or pathway that their identifiers have in BiGG, VMH, KEGG or MetaCyc, so a group may be only a fragment of its pathway.

reaction | equation | compartment | EC | gene rule | PMID
Bacteroid_G6PI | Bacteroid g6p A <=> Bacteroid g6p B | cytosol | - | Bacteroid_blr6758 | -
Bacteroid_TALA | Bacteroid_g3p + Bacteroid_s7p <=> Bacteroid_e4p + Bacteroid f6p B | cytosol | - | Bacteroid_blr6758 | -
Bacteroid_TKT2h | Bacteroid f6p B + Bacteroid_g3p <=> Bacteroid_e4p + 2 Bacteroid_h + Bacteroid xu5p D | cytosol | - | Bacteroid_blr2169 | -